Threonine and Lysine Metabolism in Escherichia coli BL21(DE3) (genome 469008.91)
Subsystem of BiGGr 469008_91, a genome-scale metabolic model of Escherichia coli BL21(DE3) (genome 469008.91). It holds 19 reactions and 25 genes.
The model file names no subsystems; reactions are grouped by the subsystem or pathway that their identifiers have in BiGG, VMH, KEGG or MetaCyc, so a group may be only a fragment of its pathway.

1. succinyl-diaminopimelate desuccinylase, EC 3.5.1.18
   H2O + N-(3-carboxylatopropionyl)-LL-2,6-diaminopimelate(2-) -> (2S,6S)-2,6-diaminopimelic acid dizwitterion + succinate(2-)  (cytosol)
   Genes: EBJEKACP_02375
   Rhea 22608

2. diaminopimelate epimerase, EC 5.1.1.7
   (2S,6S)-2,6-diaminopimelic acid dizwitterion <-> meso-2,6-diaminopimelic acid dizwitterion  (cytosol)
   Genes: EBJEKACP_03730
   Rhea 15393

3. diaminopimelate decarboxylase, EC 4.1.1.20
   meso-2,6-diaminopimelic acid dizwitterion + hydron -> CO2 + L-lysinium(1+)  (cytosol)
   Genes: EBJEKACP_02720
   Rhea 15101

4. lysine 2,3-aminomutase, EC 5.4.3.2
   L-lysinium(1+) <-> (3S)-3,6-diammoniohexanoate  (cytosol)
   Genes: EBJEKACP_04095
   Rhea 19177

5. lysine decarboxylase, EC 4.1.1.18
   hydron + L-lysinium(1+) -> cadaverine(2+) + CO2  (cytosol)
   Genes: EBJEKACP_00186 or EBJEKACP_04080
   Rhea 22352

6. homoserine kinase, EC 2.7.1.39
   ATP(4-) + L-homoserine -> ADP(3-) + hydron + O-phosphonato-L-homoserine(2-)  (cytosol)
   Genes: EBJEKACP_00002
   Rhea 13985

7. aspartate kinase, EC 2.7.2.4
   L-aspartate(1-) + ATP(4-) <-> 4-phosphonato-L-aspartic acid(2-) + ADP(3-)  (cytosol)
   Genes: EBJEKACP_00001 or EBJEKACP_03880 or EBJEKACP_03964
   Rhea 23776

8. aspartate-semialdehyde dehydrogenase, EC 1.2.1.11
   L-aspartic acid 4-semialdehyde + NADP(3-) + phosphate <-> 4-phosphonato-L-aspartic acid(2-) + hydron + NADPH(4-)  (cytosol)
   Genes: EBJEKACP_03322
   Rhea 24284

9. dihydrodipicolinate reductase (NADPH), EC 1.3.1.26
   (S)-2,3-dihydrodipicolinate(2-) + hydron + NADPH(4-) -> NADP(3-) + (S)-2,3,4,5-tetrahydrodipicolinate(2-)  (cytosol)
   Genes: EBJEKACP_00032

10. homoserine dehydrogenase (NADPH), EC 1.1.1.3
   L-homoserine + NADP(3-) <-> L-aspartic acid 4-semialdehyde + hydron + NADPH(4-)  (cytosol)
   Genes: EBJEKACP_03880 or EBJEKACP_00001
   Rhea 15761

11. dihydrodipicolinate synthase
   L-aspartic acid 4-semialdehyde + pyruvate -> (S)-2,3-dihydrodipicolinate(2-) + 2 H2O + hydron  (cytosol)
   Genes: EBJEKACP_02383
   Rhea 14845

12. L-allo-threonine dehydrogenase, EC 1.1.1.381
   L-allothreonine zwitterion + NADP(3-) <-> L-2-amino-3-oxobutanoic acid + hydron + NADPH(4-)  (cytosol)
   Genes: EBJEKACP_01535
   Rhea 30055

13. L-2-amino-3-oxobutanoate decarboxylation (spontaneous), EC 1.1.1.381
   L-2-amino-3-oxobutanoic acid + hydron -> ammonioacetone + CO2  (cytosol)
   Genes: none (spontaneous)
   Rhea 25653

14. aminopropanol dehydrogenase reversible, EC 1.1.1.75, 2.3.1.37
   ammonioacetone + hydron + NADH(2-) <-> (2R)-2-hydroxypropylammonium + NAD(1-)  (cytosol)
   Genes: EBJEKACP_03885
   Rhea 16517

15. tetrahydrodipicolinate succinylase, EC 2.3.1.117
   H2O + succinyl-CoA(5-) + (S)-2,3,4,5-tetrahydrodipicolinate(2-) -> coenzyme A(4-) + L-2-succinylamino-6-oxoheptanedioate(3-)  (cytosol)
   Genes: EBJEKACP_00165
   Rhea 17325

16. succinyldiaminopimelate transaminase, EC 2.6.1.17
   2-oxoglutarate(2-) + N-(3-carboxylatopropionyl)-LL-2,6-diaminopimelate(2-) <-> L-glutamate(1-) + L-2-succinylamino-6-oxoheptanedioate(3-)  (cytosol)
   Genes: EBJEKACP_03245 or EBJEKACP_01315 or EBJEKACP_01738 or EBJEKACP_02540 or EBJEKACP_00940
   Rhea 11960

17. phospho-L-threonine phosphatase (periplasmic), EC 3.1.3
   H2O + O-phosphonato-L-threonine(2-) -> phosphate + L-threonine zwitterion  (periplasm)
   Genes: EBJEKACP_03999 or EBJEKACP_00340
   Rhea 30579

18. L-allo-Threonine Aldolase
   L-allothreonine zwitterion -> acetaldehyde + glycine  (cytosol)
   Genes: EBJEKACP_02460 or EBJEKACP_00903
   Rhea 26209

19. Threonine aldolase, EC 4.1.2.48, 4.1.2.5
   L-threonine zwitterion -> acetaldehyde + glycine  (cytosol)
   Genes: EBJEKACP_02460 or EBJEKACP_00903
   Rhea 19625